Terpenoid backbone biosynthesis in an organism or community that the file does not name
Subsystem of Lactococcus_2 (cgj-tang/MAMBO_MCMC_run), a genome-scale metabolic model of an organism or community that the file does not name. It holds 9 reactions and 9 genes.
The model file names no subsystems; reactions are grouped by the subsystem or pathway that their identifiers have in BiGG, VMH, KEGG or MetaCyc, so a group may be only a fragment of its pathway.

- 2 NADPH + 2 H+ + HMG-CoA => 2 NADP + CoA + Mevalonic acid in the cytosol_0. Mevalonate NADP oxidoreductase CoA acylating (EC 1.1.1.34), encoded by unknown gene.
- ATP + Mevalonic acid <=> ADP + 5-phosphomevalonate in the cytosol_0. ATP:(R)-mevalonate 5-phosphotransferase (EC 2.7.1.36), encoded by kb|g.613.peg.1880.
- ATP + 5-phosphomevalonate <=> ADP + 5-diphosphomevalonate in the cytosol_0. ATP:(R)-5-phosphomevalonate phosphotransferase (EC 2.7.4.2), encoded by kb|g.613.peg.1816.
- ATP + 5-diphosphomevalonate => ADP + Phosphate + CO2 + Isopentenyldiphosphate in the cytosol_0. ATP:(R)-5-diphosphomevalonate carboxy-lyase (dehydrating) (EC 4.1.1.33), encoded by kb|g.613.peg.1680.
- Isopentenyldiphosphate + Farnesyldiphosphate => PPi + Geranylgeranyl diphosphate in the cytosol_0. trans,trans-Farnesyl-diphosphate:isopentenyl-diphosphate (EC 2.5.1.29), encoded by (kb|g.613.peg.319) or ((kb|g.613.peg.208) or (kb|g.613.peg.1969)).
- 7 Isopentenyldiphosphate + trans,trans,cis-Geranylgeranyl diphosphate => 7 PPi + Bactoprenyl diphosphate in the cytosol_0. di-trans,poly-cis-Decaprenyl-diphosphate:isopentenyl-diphosphate (EC 2.5.1.31), encoded by kb|g.613.peg.1168.
- Isopentenyldiphosphate <=> DMAPP in the cytosol_0. Isopentenyl-diphosphate delta3-delta2-isomerase (EC 5.3.3.2), encoded by kb|g.613.peg.1520.
- Isopentenyldiphosphate + DMAPP => PPi + Geranyldiphosphate in the cytosol_0. Dimethylallyl-diphosphate:isopentenyl-diphosphate (EC 2.5.1.1), encoded by unknown gene and (kb|g.613.peg.2041) and unknown genes.
- Isopentenyldiphosphate + Geranyldiphosphate => PPi + Farnesyldiphosphate in the cytosol_0. Geranyl-diphosphate:isopentenyl-diphosphate geranyltrans-transferase (EC 2.5.1.10), encoded by unknown gene and (kb|g.613.peg.2041) and unknown genes.